One subsystem of BO (cumbof/muODE), a genome-scale metabolic model of an organism or community that the file does not name: 28 reactions and 10 genes.

reaction | equation | compartment | EC | gene rule | PMID
(S)-malate:NAD+ oxidoreductase | NAD + L-Malate ⇌ H+ + NADH + Oxaloacetate | cytosol | 1.1.1.37 | CP012938_1_3951 | -
acetyl-CoA:oxaloacetate C-acetyltransferase (thioester-hydrolysing) | H2O + Acetyl-CoA + Oxaloacetate → H+ + CoA + Citrate | cytosol | 2.3.3.3, 2.3.3.16, 2.3.3.1 | - | -
citrate hydroxymutase | Citrate ⇌ Isocitrate | cytosol | 4.2.1.3 | CP012938_1_2080 | -
Isocitrate:NADP+ oxidoreductase (decarboxylating) | NADP + Isocitrate → CO2 + NADPH + 2-Oxoglutarate | cytosol | 1.1.1.42 | CP012938_1_2079 | -
2-oxoglutarate synthase | CO2 + H+ + Succinyl-CoA + 2 Reducedferredoxin ⇌ 2-Oxoglutarate + CoA + 2 Oxidizedferredoxin | cytosol | 1.2.7.3 | CP012938_1_2861 and CP012938_1_2862 | -
Isocitrate:NADP+ oxidoreductase (decarboxylating) | NADP + Isocitrate ⇌ H+ + NADPH + Oxalosuccinate | cytosol | 1.1.1.42 | CP012938_1_2079 | -
oxalosuccinate carboxy-lyase (2-oxoglutarate-forming) | H+ + Oxalosuccinate → CO2 + 2-Oxoglutarate | cytosol | 1.1.1.42 | CP012938_1_2079 | -
Isocitrate:NADP+ oxidoreductase | NADP + D-threo-Isocitric acid ⇌ H+ + NADPH + Oxalosuccinate | cytosol | 1.1.1.42 | CP012938_1_2079 | -
Isocitrate:NADP+ oxidoreductase | NADP + D-erythro-Isocitric acid ⇌ H+ + NADPH + Oxalosuccinate | cytosol | 1.1.1.42 | CP012938_1_2079 | -
isocitrate hydro-lyase (cis-aconitate-forming) | Isocitrate ⇌ H2O + cis-Aconitate | cytosol | 4.2.1.3 | CP012938_1_2080 | -
citrate hydro-lyase (cis-aconitate-forming) | Citrate ⇌ H2O + cis-Aconitate | cytosol | 4.2.1.3 | CP012938_1_2080 | -
isocitrate hydro-lyase (cis-aconitate-forming) | D-threo-Isocitric acid ⇌ H2O + cis-Aconitate | cytosol | 4.2.1.3 | CP012938_1_2080 | -
isocitrate hydro-lyase (cis-aconitate-forming) | D-erythro-Isocitric acid ⇌ H2O + cis-Aconitate | cytosol | 4.2.1.3 | CP012938_1_2080 | -
citrate hydroxymutase | Citrate ⇌ D-threo-Isocitric acid | cytosol | 4.2.1.3 | CP012938_1_2080 | -
Isocitrate:NADP+ oxidoreductase (decarboxylating) | NADP + D-threo-Isocitric acid → CO2 + NADPH + 2-Oxoglutarate | cytosol | 1.1.1.42 | CP012938_1_2079 | -
citrate hydroxymutase | Citrate ⇌ D-erythro-Isocitric acid | cytosol | 4.2.1.3 | CP012938_1_2080 | -
Isocitrate:NADP+ oxidoreductase (decarboxylating) | NADP + D-erythro-Isocitric acid → CO2 + NADPH + 2-Oxoglutarate | cytosol | 1.1.1.42 | CP012938_1_2079 | -
(S)-malate hydro-lyase (fumarate-forming) | L-Malate ⇌ H2O + Fumarate | cytosol | 4.2.1.2 | CP012938_1_2285 or CP012938_1_2768 | -
fumarate reductase | Fumarate + Menaquinol 8 → Succinate + Menaquinone 8 | cytosol | 1.3.5.1 | CP012938_1_3209 | -
Succinate:CoA ligase (ADP-forming) | ATP + CoA + Succinate ⇌ ADP + Phosphate + Succinyl-CoA | cytosol | 6.2.1.5 | CP012938_1_818 and CP012938_1_819 | -
fumarate reductase complex (i.e. FRD, involved in anaerobic respiration, repressed in aerobic respiration) | Succinate + Ubiquinone-8 → Fumarate + Ubiquinol-8 | cytosol | 1.3.5.1 | CP012938_1_3209 | -
fumarate reductase | Fumarate + 2-Demethylmenaquinol 8 → Succinate + 2-Demethylmenaquinone 8 | cytosol | 1.3.5.1 | CP012938_1_3209 | -
Succinic dehydrogenase | Succinate + Ubiquinone-6 → Fumarate + Ubiquinol-6 | cytosol | 1.3.5.1 | CP012938_1_3209 | -
fumarate reductase | Fumarate + Menaquinol6 → Succinate + Menaquinone6 | cytosol | 1.3.5.1 | CP012938_1_3209 | -
succinate dehydrogenase (menaquinol 7:0 proton) | Fumarate [cytosol] + mql7 [extracellular space] ⇌ Succinate [cytosol] + Menaquinone 7 [extracellular space] | several | 1.3.5.1 | CP012938_1_3209 | -
succinate dehydrogenase (methylmenaquinol 7: 0proton) | Fumarate [cytosol] + methymenaquinol 7 [extracellular space] → Succinate [cytosol] + methylmenaquinone 7 [extracellular space] | several | 1.3.5.1 | CP012938_1_3209 | -
Itaconate:CoA ligase (ADP-forming) | H+ + ATP + CoA + Itaconate ⇌ ADP + Phosphate + Itaconyl-CoA | cytosol | 6.2.1.5 | CP012938_1_818 and CP012938_1_819 | -
3-(3,5-Diiodo-4-hydroxyphenyl)lactate:NAD+ oxidoreductase | NAD + 3-(3,5-Diiodo-4-hydroxyphenyl)lactate ⇌ H+ + NADH + 3,5-Diiodo-4-hydroxyphenylpyruvate | cytosol | 1.1.1.37 | CP012938_1_3951 | -

Genes: CP012938_1_2079, CP012938_1_3951, CP012938_1_818, CP012938_1_819, CP012938_1_2285, CP012938_1_2768, CP012938_1_2080, CP012938_1_3209, CP012938_1_2861, CP012938_1_2862

Subsystem: TCA cycle V (2-oxoglutarate synthase)